Pathway: DNA replication - Staphylococcus aureus subsp. aureus JKD6008 (MRSA/VISA)
KEGG pathway suk03030
Organism: Staphylococcus aureus subsp. aureus JKD6008 (MRSA/VISA) (Prokaryotes > Bacteria > Bacilli > Staphylococcus)
Genes are placed on KEGG's reference pathway by orthology. The organism may not use every step.
Class: Genetic Information Processing > Replication and repair

A complex network of interacting proteins and enzymes is required for DNA replication. Generally, DNA replication follows a multistep enzymatic pathway. At the DNA replication fork, a DNA helicase (DnaB or MCM complex) precedes the DNA synthetic machinery and unwinds the duplex parental DNA in cooperation with the SSB or RPA. On the leading strand, replication occurs continuously in a 5 to 3 direction, whereas on the lagging strand, DNA replication occurs discontinuously by synthesis and joining of short Okazaki fragments. In prokaryotes, the leading strand replication apparatus consists of a DNA polymerase (pol III core), a sliding clamp (beta), and a clamp loader (gamma delta complex). The DNA primase (DnaG) is needed to form RNA primers. Normally, during replication of the lagging-strand DNA template, an RNA primer is removed either by an RNase H or by the 5 to 3 exonuclease activity of DNA pol I, and the DNA ligase joins the Okazaki fragments. In eukaryotes, three DNA polymerases (alpha, delta, and epsilon) have been identified. DNA primase forms a permanent complex with DNA polymerase alpha. PCNA and RFC function as a clamp and a clamp loader. FEN 1 and RNase H1 remove the RNA from the Okazaki fragments and DNA ligase I joins the DNA.

## Genes
SAA6008_01914: Exonuclease, RNase T and DNA polymerase III [K02342; EC 2.7.7.7]
dnaE (SAA6008_01671): DNA-directed DNA polymerase III alpha subunit [K02337; EC 2.7.7.7]
polC (SAA6008_01219): DNA polymerase III, alpha subunit, Gram-positive type [K03763; EC 2.7.7.7]
dnaX (SAA6008_00482): DNA-directed DNA polymerase III gamma and tau subunits [K02343; EC 2.7.7.7]
holB (SAA6008_00488): DNA polymerase III, delta prime subunit [K02341; EC 2.7.7.7]
holA (SAA6008_01556): DNA polymerase III delta subunit [K02340; EC 2.7.7.7]
dnaN (SAA6008_00002): DNA-directed DNA polymerase beta subunit [K02338; EC 2.7.7.7]
dnaC (SAA6008_00016): replicative DNA helicase DnaB [K02314; EC 5.6.2.3]
dnaG (SAA6008_01531): DNA primase [K02316; EC 2.7.7.101]
ssb (SAA6008_00343): single-strand DNA-binding protein of phage phi Sa 2mw [K03111]
SAA6008_01880: single-stranded DNA-binding protein, phage associated [K03111]
ssb2 (SAA6008_02038): putative single-strand DNA-binding protein [K03111]
SAA6008_02135: single-stranded DNA-binding protein [K03111]
SAA6008_01402: cell wall enzyme EbsB-like protein [K03469; EC 3.1.26.4]
rnhB (SAA6008_01199): putative ribonuclease HII [K03470; EC 3.1.26.4]
rnhC (SAA6008_01094): ribonuclease HIII [K03471; EC 3.1.26.4]
polA (SAA6008_01657): DNA-directed DNA polymerase I [K02335; EC 2.7.7.7]
lig (SAA6008_01925): DNA ligase (polydeoxyribonucleotide syntase) [K01972; EC 6.5.1.2]
